MegaModel for ASV00136;seqs=217325;samples=295 from 1 members (ModelSEED/MicrobiomeNotebooks): Tyrosine, Tryptophan, and Phenylalanine Metabolism
Organism: an organism or community that the file does not name
17 reactions and 20 genes.
The model file names no subsystems; reactions are grouped by the subsystem or pathway that their identifiers have in BiGG, VMH, KEGG or MetaCyc, so a group may be only a fragment of its pathway.

1. 3-deoxy-D-arabino-heptulosonate 7-phosphate synthetase, EC 4.1.2.15
   D-Erythrose 4-phosphate + H2O + Phosphoenolpyruvate → 2-Dehydro-3-deoxy-D-arabino-heptonate 7-phosphate + phosphate  (cytosol)
   Genes: unknown gene and RBATCC27255_RS09345 and unknown gene

2. 3-dehydroquinate synthase, EC 4.2.3.4
   2-Dehydro-3-deoxy-D-arabino-heptonate 7-phosphate → 3-Dehydroquinate + phosphate  (cytosol)
   Genes: RBATCC27255_RS09335

3. 3-dehydroquinate dehydratase, irreversible, EC 4.2.1.10
   3-Dehydroquinate → 3-Dehydroshikimate + H2O  (cytosol)
   Genes: RBATCC27255_RS08560

4. shikimate dehydrogenase, EC 1.1.1.25
   3-Dehydroshikimate + H+ + NADPH ⇌ Shikimate + NADP+  (cytosol)
   Genes: RBATCC27255_RS09355

5. shikimate kinase, EC 2.7.1.71
   ATP + Shikimate → ADP + H+ + Shikimate 5-phosphate  (cytosol)
   Genes: RBATCC27255_RS09350 or RBATCC27255_RS09315

6. 3-phosphoshikimate 1-carboxyvinyltransferase, EC 2.5.1.19
   Shikimate 5-phosphate + Phosphoenolpyruvate ⇌ 5-O-(1-Carboxyvinyl)-3-phosphoshikimate + phosphate  (cytosol)
   Genes: RBATCC27255_RS09330

7. chorismate synthase, EC 4.2.3.5
   5-O-(1-Carboxyvinyl)-3-phosphoshikimate → chorismate + phosphate  (cytosol)
   Genes: RBATCC27255_RS09325

8. anthranilate synthase, EC 4.1.3.27
   chorismate + L-glutamine → anthranilate + L-glutamate + H+ + Pyruvate  (cytosol)
   Genes: RBATCC27255_RS00690 and RBATCC27255_RS00685

9. anthranilate phosphoribosyltransferase, EC 2.4.2.18
   anthranilate + 5-Phospho-alpha-D-ribose 1-diphosphate → N-(5-Phospho-D-ribosyl)anthranilate + Diphosphate  (cytosol)
   Genes: RBATCC27255_RS00680

10. Phenylalanine Transaminase, EC 2.6.1.1, 2.6.1.42, 2.6.1.5, 2.6.1.57, 2.6.1.58, 2.6.1.9
   2-Oxoglutarate + L-phenylalanine ⇌ keto-phenylpyruvate + L-glutamate  (cytosol)
   Genes: RBATCC27255_RS01740 and unknown gene

11. Tyrosine Transaminase, EC 2.6.1.1, 2.6.1.5, 2.6.1.57, 2.6.1.9
   2-Oxoglutarate + L-tyrosine ⇌ 3-(4-hydroxyphenyl)pyruvate + L-glutamate  (cytosol)
   Genes: RBATCC27255_RS06705 or RBATCC27255_RS08960 or RBATCC27255_RS06395 or (unknown gene and RBATCC27255_RS01740)

12. indole-3-glycerol-phosphate synthase, EC 4.1.1.48
   1-(2-Carboxyphenylamino)-1-deoxy-D-ribulose 5-phosphate + H+ → C-(3-Indolyl)-glycerol 3-phosphate + CO2 + H2O  (cytosol)
   Genes: RBATCC27255_RS00675

13. tryptophan synthase (indoleglycerol phosphate), EC 4.2.1.20
   C-(3-Indolyl)-glycerol 3-phosphate + L-serine → L-tryptophan + Glyceraldehyde 3-phosphate + H2O  (cytosol)
   Genes: RBATCC27255_RS00670 and RBATCC27255_RS00665

14. prephenate dehydrogenase, EC 1.3.1.12
   Prephenate + NAD+ → 3-(4-hydroxyphenyl)pyruvate + CO2 + NADH  (cytosol)
   Genes: RBATCC27255_RS09340

15. PrephenateNADP+ oxidoreductase(decarboxylating), EC 1.3.1.13
   NADP+ + Prephenate → 3-(4-hydroxyphenyl)pyruvate + CO2 + NADPH  (cytosol)
   Genes: RBATCC27255_RS09340

16. prephenate dehydratase, EC 4.2.1.51
   H+ + Prephenate → CO2 + H2O + keto-phenylpyruvate  (cytosol)
   Genes: RBATCC27255_RS09320

17. tryptophan synthase (indole), EC 4.2.1.122, 4.2.1.20
   Indole + L-serine → H2O + L-tryptophan  (cytosol)
   Genes: RBATCC27255_RS00670 and RBATCC27255_RS00665